Alternate Carbon Metabolism in an organism or community that the file does not name
Subsystem of E. coli iJR904 (bioasp/meneco-pp), a genome-scale metabolic model of an organism or community that the file does not name. It holds 91 reactions.
The model file names no subsystems; reactions are grouped by the subsystem or pathway that their identifiers have in BiGG, VMH, KEGG or MetaCyc, so a group may be only a fragment of its pathway.

reaction | equation | compartment | EC | gene rule | PMID
12PPDt: S-Propane-1,2-diol facilitated transport | (S)-Propane-1,2-diol [extraorganism] <-> (S)-Propane-1,2-diol [cytosol] | several | - | - | -
LCARS: Lacaldehyde reductase (S-propane-1,2-diol forming) | H+ + lald-L + Nicotinamide adenine dinucleotide - reduced <-> (S)-Propane-1,2-diol + Nicotinamide adenine dinucleotide | cytosol | 1.1.1.77 | - | -
2DGLCNRx: 2-dehydro-D-gluconate reductase (NADH) | 2-Dehydro-D-gluconate + H+ + Nicotinamide adenine dinucleotide - reduced -> D-Gluconate + Nicotinamide adenine dinucleotide | cytosol | - | - | -
5DGLCNR: 5-dehydro-D-gluconate reductase | 5-Dehydro-D-gluconate + H+ + Nicotinamide adenine dinucleotide phosphate - reduced <-> Nicotinamide adenine dinucleotide phosphate + D-Gluconate | cytosol | 1.1.1, 1.1.1.69 | - | -
GNK: Gluconokinase | ATP C10H12N5O13P3 + D-Gluconate -> ADP C10H12N5O10P2 + H+ + 6-Phospho-D-gluconate | cytosol | 2.7.1.12 | - | -
3HCINNMH: 3-hydroxycinnamate hydroxylase | 3-hydroxycinnamic acid + H+ + Nicotinamide adenine dinucleotide - reduced + O2 -> 2,3-dihydroxicinnamic acid + H2O + Nicotinamide adenine dinucleotide | cytosol | 1.14.13.127 | - | -
DHCINDO: 2,3-dihydroxycinnamate 1,2-dioxygenase | 2,3-dihydroxicinnamic acid + O2 -> 2-hydroxy-6-ketononatrienedioate | cytosol | 1.13.11.16 | - | -
HKNTDH: 2-hydroxy-6-ketononotrienedioate hydrolase | H2O + 2-hydroxy-6-ketononatrienedioate -> 2 H+ + 2-Oxopent-4-enoate + Fumarate | cytosol | 3.7.1.14 | - | -
OP4ENH: 2-oxopent-4-enoate hydratase | H2O + 2-Oxopent-4-enoate -> 4-Hydroxy-2-oxopentanoate | cytosol | 4.2.1.80 | - | -
HOPNTAL: 4-hydroxy-2-oxopentanoate aldolase | 4-Hydroxy-2-oxopentanoate -> Pyruvate + Acetaldehyde | cytosol | 4.1.2, 4.1.2.n4, 4.1.3.39 | - | -
ALDD2x: Aldehyde dehydrogenase (acetaldehyde, NAD) | Acetaldehyde + H2O + Nicotinamide adenine dinucleotide -> Acetate + 2 H+ + Nicotinamide adenine dinucleotide - reduced | cytosol | 1.2.1.3, 1.2.1.5 | - | -
DDPGALA: 2-dehydro-3-deoxy-6-phosphogalactonate aldolase | 2-Dehydro-3-deoxy-D-galactonate 6-phosphate <-> Pyruvate + Glyceraldehyde 3-phosphate | cytosol | 4.1.2.21, 4.1.2.55 | - | -
TGBPA: Tagatose-bisphosphate aldolase | tagdp-D <-> Glyceraldehyde 3-phosphate + Dihydroxyacetone phosphate | cytosol | 4.1.2.40 | - | -
G3PD2: Glycerol-3-phosphate dehydrogenase (NADP) | Glycerol 3-phosphate + Nicotinamide adenine dinucleotide phosphate <-> H+ + Nicotinamide adenine dinucleotide phosphate - reduced + Dihydroxyacetone phosphate | cytosol | 1.1.1.94 | - | -
MCITL2: Methylisocitrate lyase | Methylisocitrate <-> Pyruvate + Succinate | cytosol | 4.1.3.30 | - | -
PPCSCT: Propanoyl-CoA: succinate CoA-transferase | Propanoyl-CoA + Succinate -> Succinyl-CoA + Propionate (n-C3:0) | cytosol | 2.8.3.1 | - | -
PPAKr: Propionate kinase | ADP C10H12N5O10P2 + Propanoyl phosphate <-> ATP C10H12N5O13P3 + Propionate (n-C3:0) | cytosol | 2.7.2.15 | - | -
MMM2: Methylmalonyl-CoA mutase | Succinyl-CoA -> (R)-Methylmalonyl-CoA | cytosol | 5.4.99.2 | - | -
3HPPPNH: 3-(3-hydroxy-phenyl)propionate hydroxylase | 3-(3-hydroxy-phenyl)propionate + H+ + Nicotinamide adenine dinucleotide - reduced + O2 -> H2O + Nicotinamide adenine dinucleotide + 3-(2,3-Dihydroxyphenyl)propanoate | cytosol | 1.14.13.127 | - | -
HPPPNDO: 2,3-dihydroxypheylpropionate 1,2-dioxygenase | 3-(2,3-Dihydroxyphenyl)propanoate + O2 -> 2-Hydroxy-6-oxonona-2,4-diene-1,9-dioate | cytosol | 1.13.11.16 | - | -
A5PISO: Arabinose-5-phosphate isomerase | ru5p-D <-> D-Arabinose 5-phosphate | cytosol | 5.3.1.13 | - | -
AB6PGH: Arbutin 6-phosphate glucohydrolase | Arbutin 6-phosphate + H2O -> D-Glucose 6-phosphate + Hydroquinone | cytosol | 3.2.1.86 | - | -
TRE6PS: Alpha,alpha-trehalose-phosphate synthase (UDP-forming) | D-Glucose 6-phosphate + UDPglucose -> Alpha,alpha'-Trehalose 6-phosphate + H+ + UDP C9H11N2O12P2 | cytosol | 2.4.1.15 | - | -
TRE6PP: Trehalose-phosphatase | H2O + Alpha,alpha'-Trehalose 6-phosphate -> Phosphate + Trehalose | cytosol | 3.1.3.12 | - | -
TREH: Alpha,alpha-trehalase | H2O + Trehalose -> 2 glc-D | cytosol | 3.2.1.28 | - | -
ACNML: N-Acetylneuraminate lyase | N-Acetylneuraminate -> Pyruvate + N-Acetyl-D-mannosamine | cytosol | 4.1.3.3 | - | -
AMANK: N-acetyl-D-mannosamine kinase | N-Acetyl-D-mannosamine + ATP C10H12N5O13P3 -> ADP C10H12N5O10P2 + H+ + N-Acetyl-D-mannosamine 6-phosphate | cytosol | 2.7.1.60 | - | -
AGDC: N-acetylglucosamine-6-phosphate deacetylase | N-Acetyl-D-glucosamine 6-phosphate + H2O -> Acetate + D-Glucosamine 6-phosphate | cytosol | 3.5.1.25 | - | -
G6PDA: Glucosamine-6-phosphate deaminase | D-Glucosamine 6-phosphate + H2O -> Ammonium + D-Fructose 6-phosphate | cytosol | 3.5.99.6 | - | -
M1PD: Mannitol-1-phosphate 5-dehydrogenase | D-Mannitol 1-phosphate + Nicotinamide adenine dinucleotide <-> H+ + D-Fructose 6-phosphate + Nicotinamide adenine dinucleotide - reduced | cytosol | 1.1.1.17 | - | -
MAN6PI: Mannose-6-phosphate isomerase | D-Mannose 6-phosphate <-> D-Fructose 6-phosphate | cytosol | 5.3.1.8 | - | -
SBTPD: Sorbitol-6-phosphate dehydrogenase | Nicotinamide adenine dinucleotide + D-Sorbitol 6-phosphate <-> H+ + D-Fructose 6-phosphate + Nicotinamide adenine dinucleotide - reduced | cytosol | 1.1.1.140 | - | -
ALCD19: Alcohol dehydrogenase (glycerol) | D-Glyceraldehyde + H+ + Nicotinamide adenine dinucleotide - reduced <-> Nicotinamide adenine dinucleotide + Glycerol | cytosol | 1.1.1.21, 1.1.1.72 | - | -
GLYCDx: Glycerol dehydrogenase | Glycerol + Nicotinamide adenine dinucleotide -> H+ + Dihydroxyacetone + Nicotinamide adenine dinucleotide - reduced | cytosol | 1.1.1.6 | - | -
DHAPT: Dihydroxyacetone phosphotransferase | Dihydroxyacetone + Phosphoenolpyruvate -> Pyruvate + Dihydroxyacetone phosphate | cytosol | 2.7.1.121 | - | -
GLYK: Glycerol kinase | ATP C10H12N5O13P3 + Glycerol -> ADP C10H12N5O10P2 + H+ + Glycerol 3-phosphate | cytosol | 2.7.1.30 | - | -
ALTRH: Altronate hydrolase | D-Altronate -> 2-Dehydro-3-deoxy-D-gluconate + H2O | cytosol | 4.2.1.7 | - | -
DDGLK: 2-dehydro-3-deoxygluconokinase | 2-Dehydro-3-deoxy-D-gluconate + ATP C10H12N5O13P3 -> ADP C10H12N5O10P2 + 2-Dehydro-3-deoxy-D-gluconate 6-phosphate + H+ | cytosol | 2.7.1.178, 2.7.1.45 | - | -
ARAI: L-arabinose isomerase | arab-L <-> rbl-L | cytosol | 5.3.1.4, 5.3.1.5 | - | -
RBK_L1: L-ribulokinase (L-ribulose) | ATP C10H12N5O13P3 + rbl-L -> ADP C10H12N5O10P2 + H+ + ru5p-L | cytosol | 2.7.1.16 | - | -
RBP4E: L-ribulose-phosphate 4-epimerase | ru5p-L <-> xu5p-D | cytosol | 5.1.3.4 | - | -
CINNDO: Cinnamate dioxygenase | Trans-Cinnamate + H+ + Nicotinamide adenine dinucleotide - reduced + O2 -> Nicotinamide adenine dinucleotide + Cis-3-(3-carboxyethenyl)-3,5-cyclohexadiene-1,2-diol | cytosol | 1.14.12.19 | - | -
DHCIND: 2,3-dihydroxycinnamate dehydrogenase | Cis-3-(3-carboxyethenyl)-3,5-cyclohexadiene-1,2-diol + Nicotinamide adenine dinucleotide -> H+ + 2,3-dihydroxicinnamic acid + Nicotinamide adenine dinucleotide - reduced | cytosol | 1.3.1.87 | - | -
DKGLCNR1: 2,5-diketo-D-gluconate reductase | 2,5-diketo-D-gluconate + H+ + Nicotinamide adenine dinucleotide phosphate - reduced -> Nicotinamide adenine dinucleotide phosphate + 2-Dehydro-L-gulonate | cytosol | - | - | -
2DGULRx: 2-dehydro-L-gulonate reductase (NADH) | 2-Dehydro-L-gulonate + H+ + Nicotinamide adenine dinucleotide - reduced -> idon-L + Nicotinamide adenine dinucleotide | cytosol | - | - | -
2DGULRy: 2-dehydro-L-gulonate reductase (NADPH) | 2-Dehydro-L-gulonate + H+ + Nicotinamide adenine dinucleotide phosphate - reduced -> Nicotinamide adenine dinucleotide phosphate + idon-L | cytosol | - | - | -
DKGLCNR2y: 2,5-diketo-D-gluconate reductase (NADPH) | 2,5-diketo-D-gluconate + H+ + Nicotinamide adenine dinucleotide phosphate - reduced -> 5-Dehydro-D-gluconate + Nicotinamide adenine dinucleotide phosphate | cytosol | 1.1.1, 1.1.1.215 | - | -
IDOND2: L-indonate 5-dehydrogenase (NADP) | 5-Dehydro-D-gluconate + H+ + Nicotinamide adenine dinucleotide phosphate - reduced -> Nicotinamide adenine dinucleotide phosphate + idon-L | cytosol | 1.1.1.264 | - | -
FAO4: Fatty acid oxidation (Butanoyl-CoA ) | Butanoyl-CoA + Flavin adenine dinucleotide oxidized + H2O + Nicotinamide adenine dinucleotide -> H+ + Flavin adenine dinucleotide reduced + Acetoacetyl-CoA + Nicotinamide adenine dinucleotide - reduced | cytosol | - | - | -
FCI: L-fucose isomerase | fuc-L <-> fcl-L | cytosol | 5.3.1.3 | - | -
FCLK: L-fuculokinase | ATP C10H12N5O13P3 + fcl-L -> ADP C10H12N5O10P2 + H+ + L-Fuculose 1-phosphate | cytosol | 2.7.1.51 | - | -
FFSD: Beta-fructofuranosidase | H2O + Sucrose 6-phosphate -> D-Glucose 6-phosphate + D-Fructose | cytosol | 3.2.1.26 | - | -
FRUK: Fructose-1-phosphate kinase | ATP C10H12N5O13P3 + D-Fructose 1-phosphate -> ADP C10H12N5O10P2 + H+ + D-Fructose 1,6-bisphosphate | cytosol | 2.7.1.56 | - | -
GALCTD: Galactarate dehydratase | galct-D -> H2O + 5-Dehydro-4-deoxy-D-glucarate | cytosol | 4.2.1.42 | - | -
GLCRAL: 5-dehydro-4-deoxyglucarate aldolase | 5-Dehydro-4-deoxy-D-glucarate -> Pyruvate + 2-Hydroxy-3-oxopropanoate | cytosol | 4.1.2.20 | - | -
HPYRI: Hydroxypyruvate isomerase | Hydroxypyruvate <-> 2-Hydroxy-3-oxopropanoate | cytosol | 5.3.1.22 | - | -
GALCTND: Galactonate dehydratase | galctn-D -> 2-Dehydro-3-deoxy-D-galactonate + H2O | cytosol | 4.2.1.140, 4.2.1.6 | - | -
DDGALK: 2-dehydro-3-deoxygalactonokinase | 2-Dehydro-3-deoxy-D-galactonate + ATP C10H12N5O13P3 -> ADP C10H12N5O10P2 + H+ + 2-Dehydro-3-deoxy-D-galactonate 6-phosphate | cytosol | 2.7.1.178, 2.7.1.58 | - | -
GALS3: A-galactosidase (melibiose) | H2O + Melibiose C12H22O11 -> D-Galactose + glc-D | cytosol | 3.2.1.22 | - | -
GALKr: Galactokinase | ATP C10H12N5O13P3 + D-Galactose <-> ADP C10H12N5O10P2 + H+ + Alpha-D-Galactose 1-phosphate | cytosol | 2.7.1.6 | - | -
UGLT: UDPglucose--hexose-1-phosphate uridylyltransferase | Alpha-D-Galactose 1-phosphate + UDPglucose <-> D-Glucose 1-phosphate + UDPgalactose | cytosol | 2.7.7.12 | - | -
MLTP3: Maltodextrin phosphorylase (maltoheptaose) | Maltoheptaose + Phosphate <-> Maltohexaose + D-Glucose 1-phosphate | cytosol | 2.4.1.1 | - | -
MLTG4: Maltodextrin glucosidase (maltohexaose) | H2O + Maltohexaose -> glc-D + Maltopentaose | cytosol | 3.2.1.20 | - | -
MLTG3: Maltodextrin glucosidase (maltopentaose) | H2O + Maltopentaose -> Maltotetraose + glc-D | cytosol | 3.2.1.20, 3.2.1.74 | - | -
AMALT2: Amylomaltase (maltotetraose) | Maltose C12H22O11 + Maltotetraose -> glc-D + Maltopentaose | cytosol | 2.4.1.25 | - | -
MLTG2: Maltodextrin glucosidase (maltotetraose) | H2O + Maltotetraose -> Maltotriose C18H32O16 + glc-D | cytosol | - | - | -
AMALT1: Amylomaltase (maltotriose) | Maltose C12H22O11 + Maltotriose C18H32O16 -> Maltotetraose + glc-D | cytosol | 2.4.1.25 | - | -
MLTG1: Maltodextrin glucosidase (maltotriose) | H2O + Maltotriose C18H32O16 -> glc-D + Maltose C12H22O11 | cytosol | 3.2.1.20 | - | -
UDPG4E: UDPglucose 4-epimerase | UDPglucose <-> UDPgalactose | cytosol | 5.1.3.2 | - | -
GLTPD: Galactitol-1-phosphate dehydrogenase | Galactitol 1-phosphate + Nicotinamide adenine dinucleotide <-> H+ + tag6p-D + Nicotinamide adenine dinucleotide - reduced | cytosol | 1.1.1.251, 1.1.1. | - | -
GUI1: Glucuronate isomerase (D-glucuronate) | D-Glucuronate <-> D-Fructuronate | cytosol | 5.3.1.12 | - | -
HPYRRy: Hydroxypyruvate reductase (NADPH) | H+ + Hydroxypyruvate + Nicotinamide adenine dinucleotide phosphate - reduced -> Nicotinamide adenine dinucleotide phosphate + (R)-Glycerate | cytosol | 1.1.1, 1.1.1.79, 1.1.1.81 | - | -
LACZ: B-galactosidase | H2O + Lactose C12H22O11 -> D-Galactose + glc-D | cytosol | 3.2.1.108, 3.2.1.23 | - | -
LCADi: Lactaldehyde dehydrogenase | H2O + lald-L + Nicotinamide adenine dinucleotide -> 2 H+ + lac-L + Nicotinamide adenine dinucleotide - reduced | cytosol | 1.2.1.22 | - | -
MCITD: 2-methylcitrate dehydratase | 2-Methylcitrate -> H2O + Cis-2-Methylaconitate | cytosol | 4.2.1.79 | - | -
MLTG5: Maltodextrin glucosidase (maltoheptaose) | H2O + Maltoheptaose -> Maltohexaose + glc-D | cytosol | 3.2.1.20 | - | -
MMCD: Methylmalonyl-CoA decarboxylase | H+ + (S)-Methylmalonyl-CoA -> CO2 + Propanoyl-CoA | cytosol | 4.1.1.41, 4.1.1.9 | - | -
MNNH: D-mannonate hydrolyase | D-Mannonate -> 2-Dehydro-3-deoxy-D-gluconate + H2O | cytosol | 4.2.1.8 | - | -
PACCOAL: Phenylacetate-CoA ligase | ATP C10H12N5O13P3 + Coenzyme A + Phenylacetic acid -> Diphosphate + AMP C10H12N5O7P + Phenylacetyl-CoA | cytosol | 6.2.1.30 | - | -
PGLYCP: Phosphoglycolate phosphatase | 2-Phosphoglycolate + H2O -> Phosphate + Glycolate C2H3O3 | cytosol | 3.1.3.18 | - | -
GLYCTO2: Glycolate oxidase | Glycolate C2H3O3 + Ubiquinone-8 -> Glyoxylate + Ubiquinol-8 | cytosol | - | - | -
GLYCTO4: Glycolate oxidase | 2-Demethylmenaquinone 8 + Glycolate C2H3O3 -> 2-Demethylmenaquinol 8 + Glyoxylate | cytosol | - | - | -
PPM: Phosphopentomutase | Alpha-D-Ribose 1-phosphate <-> Alpha-D-Ribose 5-phosphate | cytosol | 5.4.2, 5.4.2.2, 5.4.2.7 | - | -
PPM2: Phosphopentomutase 2 (deoxyribose) | 2-Deoxy-D-ribose 1-phosphate <-> 2-Deoxy-D-ribose 5-phosphate | cytosol | 5.4.2.7 | - | -
DRPA: Deoxyribose-phosphate aldolase | 2-Deoxy-D-ribose 5-phosphate -> Acetaldehyde + Glyceraldehyde 3-phosphate | cytosol | 4.1.2.4 | - | -
RMI: L-rhamnose isomerase | L-Rhamnose <-> L-Rhamnulose | cytosol | 5.3.1.14 | - | -
RMK: Rhamnulokinase | ATP C10H12N5O13P3 + L-Rhamnulose -> ADP C10H12N5O10P2 + H+ + L-Rhamnulose 1-phosphate | cytosol | 2.7.1.5 | - | -
TAGURr: Tagaturonate reductase | D-Altronate + Nicotinamide adenine dinucleotide <-> H+ + D-Tagaturonate + Nicotinamide adenine dinucleotide - reduced | cytosol | 1.1.1.58 | - | -
TARTD: L(+)-tartrate dehydratase | tartr-L -> H2O + Oxaloacetate | cytosol | 4.2.1.32 | - | -
TAUDO: Taurine dioxygenase | 2-Oxoglutarate + O2 + Taurine C2H7NO3S -> Sulfite + CO2 + Succinate + H+ + Aminoacetaldehyde | cytosol | 1.14.11.17 | - | -
XYLI1: Xylose isomerase | xyl-D <-> xylu-D | cytosol | 5.3.1.5 | - | -